Path2Models BMID000000140363: Biosynthesis of unsaturated fatty acids
Organism: Lactobacillus sakei subsp. sakei (strain 23K)
5 reactions and 7 genes.
The model assigns no subsystems; reactions are grouped by the KEGG pathway of their KEGG reaction, so a group may be only a fragment of its pathway. Arrows are two-way because the pipeline did not curate directions.

1. R07765, EC 1.3.1.93
   H(+) + NADH(2-) + (2E)-Octadecenoyl-[acp] <=> Octadecanoyl-[acyl-carrier protein] + NAD(+)  (intracellular)
   Genes: LSA0823

2. R07764, EC 4.2.1.134
   H2O + (2E)-Octadecenoyl-[acp] <=> 3-Hydroxyoctadecanoyl-[acp]  (intracellular)
   Genes: LSA0812 or LSA0819

3. R07763, EC 1.1.1.100
   H(+) + 3-Oxostearoyl-[acp] + NADPH <=> 3-Hydroxyoctadecanoyl-[acp] + NADP(+)  (intracellular)
   Genes: LSA0454 or LSA0484 or LSA0816

4. R07759, EC 1.1.1.-, 1.1.1.211, 1.1.1.330
   H(+) + 3-oxooctadecanoyl-CoA(4-) + NADPH <=> 3-hydroxyoctadecanoyl-CoA(4-) + NADP(+)  (intracellular)
   Genes: LSA0454 or LSA0484 or LSA0816

5. R07762, EC 2.3.1.179, 2.3.1.199, 2.3.1.41
   CO(2) + 3-Oxostearoyl-[acp] + holo-[acyl-carrier protein] <=> carboxyacetyl-[acyl-carrier protein] + palmitoyl-[acyl-carrier protein]  (intracellular)
   Genes: LSA0817

Genes: LSA0823, LSA0812, LSA0819, LSA0817, LSA0454, LSA0484, LSA0816